GCF_040093915.1 (pascalaldo/bigg_models_data), a genome-scale metabolic model of an organism or community that the file does not name: subsystems with one or two reactions
The model file names no subsystems; reactions are grouped by the subsystem or pathway that their identifiers have in BiGG, VMH, KEGG or MetaCyc, so a group may be only a fragment of its pathway.

- H+ + L-Lactaldehyde + NADPH <=> 1,3-Propanediol + NADP+ in the cytosol. 1,3-propanediol dehydrogenase, encoded by CLOINNGCF_040093915_10810.
Subsystem: Alternate Carbon

- 2 trans 4 cis decadienoyl CoA + H+ + NADPH => Trans-Dec-2-enoyl-CoA + NADP+ in the cytosol. 2 4 dienoyl CoA reductase, encoded by CLOINNGCF_040093915_05655.
- ATP + 7 CoA + 6 FAD + 6 H2O + 6 NAD+ + Tetradecanoate (n-C14:0) => 7 Acetyl-CoA + AMP + 6 FADH2 + 6 H+ + 6 NADH + Diphosphate in the cytosol. Fatty acid oxidation (tetradecanoate), no gene assigned.
Subsystem: Fatty Acid Metabolism

- 2-Dehydropantoate <=> 3-Methyl-2-oxobutanoate + Formaldehyde in the cytosol. 2-dehydropantoate formaldehyde-lyase (3-methyl-2-oxobutanoate-forming) (EC 2.1.2.11, 4.1.2.12), no gene assigned.
Subsystem: Pantothenate and CoA biosynthesis

- 4-Hydroxyphenylacetaldehyde + H2O + NAD+ <=> 4-Hydroxyphenylacetate + 2 H+ + NADH in the cytosol. Aldehyde dehydrogenase  4 hydroxyphenylacetaldehyde  NAD (EC 1.2.1.53), encoded by CLOINNGCF_040093915_01050.
Subsystem: Aromatic Acid Breakdown

- H2O + Salicin 6-phosphate <=> 2-(Hydroxymethyl)phenol + Beta D glucose 6 phosphate in the cytosol. Salicin 6-phosphate glucohydrolase, encoded by CLOINNGCF_040093915_08470.
- Glyceraldehyde 3-phosphate + NAD+ + Phosphate => 3-Phospho-D-glyceroyl phosphate + NADH + H+ in the cytosol. Glyceraldehyde-3-phosphate dehydrogenase, encoded by CLOINNGCF_040093915_13155.
Subsystem: Energy Production and Conversion

- FMN C17H19N4O9P + H2O => Phosphate + Riboflavin C17H20N4O6 in the cytosol. Acid phosphatase (FMN) (EC 3.1.3.102, 3.1.3.2), encoded by CLOINNGCF_040093915_01925 or CLOINNGCF_040093915_06055 or CLOINNGCF_040093915_09495.
Subsystem: Riboflavin metabolism

- 3 Hydroxy 4Z decenic acid + ATP + CoA => 3 Hydroxy 4Z decenoyl CoA + AMP + Diphosphate in the cytosol. R 3 Hydroxyacid Acyl CoA Synthetase  C101, no gene assigned.
- 3 Hydroxy 4Z decenoyl CoA <=> 2 trans 4 cis decadienoyl CoA + H2O in the cytosol. 3 hydroxyacyl Coa dehydratase   R  3 hydroxy  4Z  decenyl CoA, no gene assigned.
Subsystem: PHAs Metabolism

- R Acetoin + CoA + NAD+ => Acetaldehyde + Acetyl-CoA + H+ + NADH in the cytosol. Acetoin dehydrogenase, encoded by CLOINNGCF_040093915_02080 or CLOINNGCF_040093915_06840.
Subsystem: Alternate Carbon, Butanediol Metabolism

- 2-Aminoethylphosphonate + Pyruvate => Phosphonoacetaldehyde + L-Alanine + H+ in the cytosol. 2 aminoethylphosphonate pyruvate transaminase (EC 2.6.1.37), encoded by CLOINNGCF_040093915_18385.
- Phosphonoacetaldehyde + H2O => Acetaldehyde + Phosphate in the cytosol. Phosphonoacetaldehyde hydrolase (EC 3.11.1.1), encoded by CLOINNGCF_040093915_18385.
Subsystem: aminophosphonate metabolism

- 5-amino-1-(5-phospho-D-ribosyl)imidazole + H2O => 4-Amino-5-hydroxymethyl-2-methylpyrimidine + Glycolaldehyde + 0.5 O2 + Phosphate in the cytosol. 4 amino 5 hydroxymethyl 2 methylpyrimidine synthetase, encoded by CLOINNGCF_040093915_00505.
Subsystem: Coenzymes and prosthetic groups

- 5-amino-1-(5-phospho-D-ribosyl)imidazole + ATP + CO2 + H2O => 5-amino-1-(5-phospho-D-ribosyl)imidazole-4-carboxylate + ADP + 2 H+ + Phosphate in the cytosol. Phosphoribosylaminoimidazole carboxylase  ATP dependent, encoded by CLOINNGCF_040093915_15800.
- ATP + Glycine + 5-Phospho-beta-D-ribosylamine <=> ADP + N1-(5-Phospho-D-ribosyl)glycinamide + H+ + Phosphate in the cytosol. Phosphoribosylamine---glycine ligase (EC 6.3.4.13), encoded by CLOINNGCF_040093915_19715.
Subsystem: Purine metabolism (De novo)

- 5-amino-1-(5-phospho-D-ribosyl)imidazole + CO2 <=> 5-amino-1-(5-phospho-D-ribosyl)imidazole-4-carboxylate + H+ in the cytosol. Phosphoribosylaminoimidazole carboxylase (EC 4.1.1.21), encoded by CLOINNGCF_040093915_15800.
Subsystem: IMP Biosynthesis

- ATP + H+ + Pantetheine 4'-phosphate => Dephospho-CoA + Diphosphate in the cytosol. ATP:pantetheine-4'-phosphate adenylyltransferase (EC 2.7.7.3), encoded by CLOINNGCF_040093915_10340.
Subsystem: Cofactor and Prosthetic Group Biosynthesis, Pantothenate and CoA Biosynthesis

- ATP + Benzoate + CoA + 4 H+ => AMP + Benzoyl-CoA + Diphosphate in the cytosol. Benzoate CoA ligase (EC 6.2.1.25), no gene assigned.
- CoA + 4 H+ + O-Succinylbenzoyl-CoA <=> Benzoyl-CoA + Succinyl-CoA in the cytosol. Benzoylsuccinyl-CoA thiolase, no gene assigned.
Subsystem: Aromatic Compound degradation

- Acetoacetate + Butanoyl-CoA => Acetoacetyl-CoA + Butyrate (n-C4:0) in the cytosol. BUTCT2, no gene assigned.
Subsystem: Lysine degradation

- 2 Hydrogen peroxide => 2 H2O + O2 in the cytosol. Catalase (EC 1.11.1.21, 1.11.1.6), encoded by CLOINNGCF_040093915_16200.
- 2 H+ + 2 Superoxide anion => Hydrogen peroxide + O2 in the cytosol. Superoxide dismutase (EC 1.15.1.1), encoded by CLOINNGCF_040093915_16270.
Subsystem: ROS Detoxification

- Choline sulfate + H2O => Choline + H+ + Sulfate in the cytosol. CHOLINE-SULFATASE-RXN (EC 3.1.6.6), encoded by CLOINNGCF_040093915_17650.
- Putrescine + Pyruvate => 4-Aminobutanal + L-Alanine in the cytosol. Putrescine Transaminase  pyruvate, no gene assigned.
Subsystem: Alternate Carbon and Nitrogen source, Amines and Polyamines Metabolism

- Dihydroneopterin => 2 Amino 4 hydroxy 6 hydroxymethyl 7 8 dihydropteridine + Glycolaldehyde in the cytosol. Dihydroneopterin aldolase, no gene assigned.
- 2 Amino 4 hydroxy 6 hydroxymethyl 7 8 dihydropteridine + 4-Aminobenzoate => Dihydropteroate + H2O in the cytosol. Dihydropteroate synthase, no gene assigned.
Subsystem: Folate biosynthesis

- FADH2 + Menaquinone 8 => FAD + Menaquinol 8 in the cytosol. Menaquinone:FAD oxidoreductase, encoded by CLOINNGCF_040093915_04625.
Subsystem: Energy Metabolism

- Formaldehyde [cytosol] + H+ [periplasm] => Formaldehyde [periplasm] + H+ [cytosol]. Formaldehyde extrusion  pp, encoded by CLOINNGCF_040093915_11335.
Subsystem: Transport, solvent extrusion

- Flavin mononucleotide reduced C17H21N4O9P + O2 + Sulfoacetate => FMN C17H19N4O9P + Glyoxylate + H2O + H+ + Sulfite in the cytosol. FMN dependent monooxygenase  sulfoacetate, no gene assigned.
- Flavin mononucleotide reduced C17H21N4O9P + Isethionate + O2 => FMN C17H19N4O9P + Glycolaldehyde + H2O + H+ + Sulfite in the cytosol. FMN dependent monooxygenase  isethionate, no gene assigned.
Subsystem: Phosphate and sulfur

- Iron (Fe3+) + Pyoverdine P putida specific <=> Ferrypyoverdine P putida KT2440 specific in the extracellular space. Ferripyoverdine complex formation  P putida KT2440 specific, spontaneous (no gene).
Subsystem: Iron uptake and metabolism

- FMN C17H19N4O9P + H+ + NADPH => Flavin mononucleotide reduced C17H21N4O9P + NADP+ in the cytosol. FMN reductase  NADPH dependent, encoded by CLOINNGCF_040093915_15615.
Subsystem: Membrane bioenergetics

- Oxidized ferredoxin + Hydrogen => Reduced ferredoxin + 2 H+ in the cytosol. FNRR3, encoded by CLOINNGCF_040093915_01055 or CLOINNGCF_040093915_17945.
- 4.5 H+ [cytosol] + NADH [cytosol] + Ubiquinone-8 [cytosol] => 3.5 H+ [extracellular space] + NAD+ [cytosol] + Ubiquinol-8 [cytosol]. NADH dehydrogenase (ubiquinone-8 & 3.5 protons) (EC 1.6.5.3), encoded by CLOINNGCF_040093915_06505.
Subsystem: Oxidoreduction of electron transfer metabolites

- Farnesyl diphosphate + Isopentenyl diphosphate => Geranylgeranyl diphosphate + Diphosphate in the cytosol. Farnesyltranstransferase (EC 2.5.1.29), encoded by CLOINNGCF_040093915_03460.
Subsystem: Cholesterol metabolism

- D Galactosamine C6H13NO5 [periplasm] + Phosphoenolpyruvate [cytosol] => D Galactosamine 6 phosphate C6H14NO8P [cytosol] + Pyruvate [cytosol]. D Galactosamine transport via PEPPyr  periplasm, encoded by CLOINNGCF_040093915_08235 and CLOINNGCF_040093915_08240 and CLOINNGCF_040093915_13220.
- D Galactosamine 6 phosphate C6H14NO8P + H2O => Ammonium + D-Tagatose 6-phosphate in the cytosol. N Acetyl D Galactosamine 6 phosphate isomerase (EC 5.3.1.-), encoded by CLOINNGCF_040093915_08245.
Subsystem: Alternate Carbon source

- 4-Aminobutanoate [cytosol] + L-Glutamate [extracellular space] <=> 4-Aminobutanoate [extracellular space] + L-Glutamate [cytosol]. 4-aminobutyrate/glutamate antiport, encoded by CLOINNGCF_040093915_03825.
Subsystem: Putative Transporters

- ATP + (R)-Glycerate => 3-Phospho-D-glycerate + ADP + H+ in the cytosol. Glycerate kinase (EC 2.7.1.31), encoded by CLOINNGCF_040093915_02250 or CLOINNGCF_040093915_08075.
- Glyoxylate + H+ + NADH => Glycolate + NAD+ in the cytosol. Glycolate dehydrogenase (NAD) (EC 1.1.1.26, 1.1.1.29, 1.1.1.79), encoded by CLOINNGCF_040093915_08365.
Subsystem: Glyoxylate Metabolism

- Reduced glutathione + H2O => Cys Gly + L-Glutamate in the cytosol. Glutathione hydralase (periplasmic) (EC 3.4.19.13), encoded by CLOINNGCF_040093915_19555.
Subsystem: Glutathione metabolism

- 2 H+ + Hydroxylamine + NADH <=> H2O + NAD+ + Ammonium in the cytosol. Hydroxylamine reductase (EC 1.7.1.10, 1.7.99.1), encoded by CLOINNGCF_040093915_14545.
Subsystem: Nitrite metabolism

- (R)-3-Hydroxybutyryl-CoA <=> Crotonoyl-CoA + H2O in the cytosol. (3R)-3-Hydroxybutanoyl-CoA hydro-lyase (EC 4.2.1.55), encoded by CLOINNGCF_040093915_04635.
- Glyoxylate + L-Serine <=> Glycine + Hydroxypyruvate in the cytosol. Serine-glyoxilate aminotransferase (EC 2.6.1.45), encoded by CLOINNGCF_040093915_01210.
Subsystem: Glyoxylate and dicarboxylate metabolism

- Isocitrate + NAD+ <=> 2-Oxoglutarate + CO2 + NADH in the cytosol. Isocitrate dehydrogenase (NAD) (EC 1.1.1.286, 1.1.1.41), encoded by CLOINNGCF_040093915_14830.
Subsystem: Citrate cycle (TCA cycle)

- Geranylgeranyl diphosphate + 7 Isopentenyl diphosphate + H+ => 7 Diphosphate + Undecaprenyl diphosphate in the cytosol. IPDPUDCT, no gene assigned.
Subsystem: Polyprenyl Metabolism

- (S)-2-Aceto-2-hydroxybutanoate => (R)-3-Hydroxy-3-methyl-2-oxopentanoate in the cytosol. Ketol-acid reductoisomerase, encoded by CLOINNGCF_040093915_09810.
- (R)-3-Hydroxy-3-methyl-2-oxopentanoate + H+ + NADPH => (R)-2,3-Dihydroxy-3-methylpentanoate + NADP+ in the cytosol. Ketol-acid reductoisomerase, (R)-2,3-Dihydroxy-3-methylpentanoate forming, encoded by CLOINNGCF_040093915_09810.
Subsystem: Amino acid metabolism: Valine, Leucine and Isoleucine biosynthesis

- 2-C-methyl-D-erythritol 2,4-cyclodiphosphate + Reduced ferredoxin + H+ <=> Oxidized ferredoxin + 1-hydroxy-2-methyl-2-(E)-butenyl 4-diphosphate + H2O in the cytosol. MECDPDH4E, encoded by CLOINNGCF_040093915_03690.
Subsystem: Terpenoid backbone biosynthesis

- Dihydroxyacetone phosphate => Methylglyoxal + Phosphate in the cytosol. Methylglyoxal synthase (EC 4.2.3.3), spontaneous (no gene).
Subsystem: Methylglyoxal Metabolism

- D-Glucose 6-phosphate => 1D-myo-Inositol 1-phosphate in the cytosol. Myo Inositol 1 phosphate synthase (EC 5.5.1.4), no gene assigned.
Subsystem: Inositol phosphate metabolism

- D-Mannitol + NAD+ => D-Fructose + H+ + NADH in the cytosol. Mannitol dehydrogenase (fructose) (EC 1.1.1.11, 1.1.1.67), encoded by CLOINNGCF_040093915_15250.
- D-Mannitol + NAD+ <=> H+ + D-Mannose + NADH in the cytosol. Mannitol dehydrogenase (EC 1.1.1.255), encoded by CLOINNGCF_040093915_15250.
Subsystem: Mannitol Metabolism

- H+ + Malonate semialdehyde <=> Acetaldehyde + CO2 in the cytosol. MSADC, no gene assigned.
- Pyruvate + L-Serine => L-Alanine + Hydroxypyruvate in the cytosol. Serine-pyruvate aminotransferase (EC 2.6.1.51), encoded by CLOINNGCF_040093915_01210.
Subsystem: Alanine, aspartate and glutamate metabolism

- Methanethiol + 3 H2O + 3 NADP+ <=> 4 H+ + Methanesulfonate + 3 NADPH in the cytosol. Metanesulfonate reductase  NADPH2 (EC 1.8.2.2), no gene assigned.
Subsystem: Sulfur metabolism

- 2 H+ + 5,10-Methylenetetrahydrofolate + NADPH => 5-Methyltetrahydrofolate + NADP+ in the cytosol. 5, 10 methylenetetrahydrofolate reductase NADPH (EC 1.5.1.20), encoded by CLOINNGCF_040093915_11710.
Subsystem: Cofactor biosynthesis: Folate biosynthesis

- 2 Reduced ferredoxin + 2 H+ + Nitrate => 2 Oxidized ferredoxin + H2O + Nitrite in the cytosol. Ferredoxin-nitrate reductase (EC 1.7.7.2), no gene assigned.
- 5 H+ + 3 NADPH + Nitrite => 2 H2O + 3 NADP+ + Ammonium in the cytosol. Nitrite Reductase (NADPH) (EC 1.7.1.4), encoded by CLOINNGCF_040093915_03600.
Subsystem: Nitrogen metabolism

- L-Carnosine + H2O => Beta-Alanine + L-Histidine in the cytosol. Nalpha-(beta-alanyl)-L-histidine hydrolase IR, encoded by CLOINNGCF_040093915_12810.
Subsystem: beta-Alanine metabolism

- H+ + Ammonia <=> Ammonium in the cytosol. Ammomnium proton dissociation, spontaneous (no gene).
Subsystem: Other

- ATP + H2O => ADP + H+ + Phosphate in the cytosol. Nucleoside-triphosphatase (ATP) (EC 3.6.1.15, 3.6.1.3, 3.6.1.5, 3.6.1.8, 3.6.3.1, 3.6.3.10, 3.6.3.11, 3.6.3.12, 3.6.3.14, 3.6.3.15, 3.6.3.16, 3.6.3.17, 3.6.3.18, 3.6.3.19, 3.6.3.2, 3.6.3.20, 3.6.3.21, 3.6.3.22, 3.6.3.23, 3.6.3.24, 3.6.3.25, 3.6.3.26, 3.6.3.27, 3.6.3.28, 3.6.3.29, 3.6.3.3, 3.6.3.30, 3.6.3.31, 3.6.3.32, 3.6.3.33, 3.6.3.34, 3.6.3.35, 3.6.3.36, 3.6.3.37, 3.6.3.38, 3.6.3.39, 3.6.3.4, 3.6.3.40, 3.6.3.41, 3.6.3.42, 3.6.3.43, 3.6.3.44, 3.6.3.46, 3.6.3.47, 3.6.3.48, 3.6.3.49, 3.6.3.5, 3.6.3.50, 3.6.3.51, 3.6.3.52, 3.6.3.53, 3.6.3.54, 3.6.3.6, 3.6.3.7, 3.6.3.8, 3.6.3.9, 3.6.4.1, 3.6.4.10, 3.6.4.11, 3.6.4.12, 3.6.4.13, 3.6.4.2, 3.6.4.3, 3.6.4.4, 3.6.4.5, 3.6.4.6, 3.6.4.7, 3.6.4.8, 3.6.4.9), encoded by CLOINNGCF_040093915_01555.
- ATP + H2O => ADP + H+ + Phosphate in the cytosol. ATP maintenance requirement (EC 3.6.1.15, 3.6.1.3, 3.6.1.5), no gene assigned.
Subsystem: Biomass and maintenance functions

- 2-Oxoglutarate + CoA + Oxidized ferredoxin => H+ + CO2 + Reduced ferredoxin + Succinyl-CoA in the cytosol. 2-oxoglutarate synthase (rev) (EC 1.2.7.3), encoded by CLOINNGCF_040093915_16490.
- ATP + Bicarbonate + Pyruvate => ADP + H+ + Oxaloacetate + Phosphate in the cytosol. Pyruvate carboxylase (EC 6.4.1.1), encoded by CLOINNGCF_040093915_04695 or CLOINNGCF_040093915_13765.
Subsystem: TCA cycle

- D-4'-Phosphopantothenate + CTP + L-Cysteine => N-((R)-4-Phosphopantothenoyl)-L-cysteine + CDP + H+ + Phosphate in the cytosol. Phosphopantothenate-cysteine ligase (EC 6.3.2.5), encoded by CLOINNGCF_040093915_09055.
Subsystem: Vitamins and Cofactor Biosynthesis

- D-4'-Phosphopantothenate + ATP + L-Cysteine => N-((R)-4-Phosphopantothenoyl)-L-cysteine + AMP + H+ + Diphosphate in the cytosol. 4'-Phosphopantothenate:L-cysteine ligase (EC 6.3.2.5), encoded by CLOINNGCF_040093915_09055.
Subsystem: CoA Biosynthesis

- Alpha-D-Ribose 5-phosphate + Uracil => H2O + Pseudouridine 5 phosphate in the cytosol. Pseudouridylate synthase, encoded by CLOINNGCF_040093915_17170.
Subsystem: Translation

- H2O + Raffinose => D-Fructose + Melibiose in the cytosol. Raffinose hydrolyzing enzyme (EC 3.2.1.26), encoded by CLOINNGCF_040093915_17890.
Subsystem: Raffinose Metabolism

- 6 Reduced ferredoxin + 8 H+ + Sulfite => 6 Oxidized ferredoxin + 3 H2O + Hydrogen sulfide in the cytosol. MNXR84814, no gene assigned.
Subsystem: Redox Metabolism

- H2O + Thiamin monophosphate => Phosphate + Thiamin in the cytosol. Thiamin phosphatase (EC 3.1.3.2), no gene assigned.
Subsystem: Thiamine metabolism

- 2-Oxoglutarate + L-Tryptophan <=> L-Glutamate + Indolepyruvate in the cytosol. Tryptophan transaminase (EC 2.6.1.27), encoded by CLOINNGCF_040093915_18885.
Subsystem: Tryptophan metabolism

- UDP-N-acetyl-D-glucosamine <=> UDP-N-acetyl-D-galactosamine in the cytosol. UDP-N-acetylglucosamine 4-epimerase (EC 5.1.3.2, 5.1.3.7), no gene assigned.
Subsystem: Aminosugar metabolism

- H+ + NADH + UDP-N-acetyl-3-O-(1-carboxyvinyl)-D-glucosamine => NAD+ + UDP-N-acetylmuramate in the cytosol. UAGHD, encoded by CLOINNGCF_040093915_11270.
Subsystem: Amino sugar and nucleotide sugar metabolism

- Zinc [extracellular space] => Zinc [cytosol]. Cation Diffusion Facilitator (Cdf) Tcdb:2.A.4.2.3, encoded by CLOINNGCF_040093915_01595 or CLOINNGCF_040093915_02230 or CLOINNGCF_040093915_09885.
Subsystem: Channel-type facilitator